Pathway: Styrene degradation - Afipia carboxidovorans OM5 (Mississippi)
KEGG pathway oca00643
Organism: Afipia carboxidovorans OM5 (Mississippi) (Prokaryotes > Bacteria > Alphaproteobacteria > Afipia)
Derived from the reference map by orthology, which does not show that the pathway is active here.
Class: Metabolism > Xenobiotics biodegradation and metabolism

[Reactions]
* Acrylic acid => Propenoyl-CoA. Acetyl-CoA + Acrylic acid <=> Acetate + Propenoyl-CoA (R05509, EC 2.8.3.12). Catalysed by glutaconate CoA-transferase, subunit A: OCAR_7354, OCAR_6776; glutaconate CoA-transferase, subunit B: OCAR_7355, OCAR_6775.
* Acrylamide => Acrylic acid. Acrylic acid + Ammonia <=> Acrylamide + H2O (R05551, EC 3.5.1.4). Catalysed by amidase: OCAR_4104.
* 3-Vinylcatechol => 2-Hydroxy-6-oxoocta-2,4,7-trienoate. 3-Vinylcatechol + Oxygen <=> 2-Hydroxy-6-oxoocta-2,4,7-trienoate (R05404, EC 1.13.11.2). Catalysed by catechol 2,3-dioxygenase: OCAR_4634.
* 2-Phenylacetamide => Phenylacetic acid. 2-Phenylacetamide + H2O <=> Phenylacetic acid + Ammonia (R02540, EC 3.5.1.4). Catalysed by amidase: OCAR_4104.
* Phenylacetonitrile => Phenylacetic acid. Phenylacetonitrile + 2 H2O <=> Phenylacetic acid + Ammonia (R07855, EC 3.5.5.1). Catalysed by nitrilase: OCAR_6805.
